Vitamin B6 metabolism in Lactobacillus delbrueckii subsp. bulgaricus
Subsystem of Lactobacillus delbrueckii subsp. bulgaricus strain ND04 (Tjmoutinho/Lactobacillus), a genome-scale metabolic model of Lactobacillus delbrueckii subsp. bulgaricus. It holds 7 reactions and 5 genes.
The model file names no subsystems; reactions are grouped by the subsystem or pathway that their identifiers have in BiGG, VMH, KEGG or MetaCyc, so a group may be only a fragment of its pathway.

1. D-erythrose 4-phosphate:NAD+ oxidoreductase, EC 1.2.1.72
   H2O + NAD + D-Erythrose4-phosphate => NADH + 2 H+ + 4-Phosphoerythronate  (cytosol)
   Genes: 1585_._25_._peg_._469

2. ATP:pyridoxal 5'-phosphotransferase, EC 2.7.1.35
   ATP + Pyridoxal <=> ADP + Pyridoxal phosphate + H+  (cytosol)
   Genes: 1585_._25_._peg_._1028 or 1585_._25_._peg_._1430

3. O-Phospho-4-hydroxy-L-threonine phospho-lyase (adding water), EC 4.2.3.1
   H2O + 4-(Phosphonooxy)-threonine => Phosphate + 4-Hydroxy-L-threonine  (cytosol)
   Genes: 1585_._25_._peg_._1429

4. ATP:pyridoxine 5'-phosphotransferase, EC 2.7.1.-, 2.7.1.35
   ATP + Pyridoxol <=> ADP + H+ + Pyridoxine phosphate  (cytosol)
   Genes: 1585_._25_._peg_._1028 or 1585_._25_._peg_._1430

5. ATP:pyridoxal 5'-phosphotransferase, EC 2.7.1.35
   ATP + PM <=> ADP + H+ + Pyridoxamine phosphate  (cytosol)
   Genes: 1585_._25_._peg_._1028 or 1585_._25_._peg_._1430

6. O-Phospho-4-hydroxy-L-threonine:2-oxoglutarate aminotransferase, EC 2.6.1.52
   2-Oxoglutarate + 4-(Phosphonooxy)-threonine <=> L-Glutamate + 2-Oxo-3-hydroxy-4-phosphobutanoate  (cytosol)
   Genes: 1585_._25_._peg_._116

7. Pyridoxal 5-phosphate synthase
   L-Glutamine + Glyceraldehyde3-phosphate + D-Ribulose5-phosphate => 3 H2O + Phosphate + Pyridoxal phosphate + L-Glutamate + H+  (cytosol)

Genes: 1585_._25_._peg_._469, 1585_._25_._peg_._1028, 1585_._25_._peg_._1430, 1585_._25_._peg_._1429, 1585_._25_._peg_._116